A KEGG organism pathway
Organism: Nocardioides sp. L-11A (Prokaryotes > Bacteria > Actinomycetota > Nocardioides)
Genes are placed on KEGG's reference pathway by orthology. The organism may not use every step.

[Reaction sequence 1]
(1) L-Ornithine <=> L-Glutamate 5-semialdehyde. L-Ornithine + 2-Oxoglutarate <=> L-Glutamate 5-semialdehyde + L-Glutamate (R00667, EC 2.6.1.13). Catalysed by ornithine--oxo-acid transaminase: rocD (QJ852_00815).
(2) L-Glutamate 5-semialdehyde <=> (S)-1-Pyrroline-5-carboxylate. L-Glutamate 5-semialdehyde <=> (S)-1-Pyrroline-5-carboxylate + H2O (R03314). Non-enzymatic.
(3) (S)-1-Pyrroline-5-carboxylate <=> L-Proline. L-Proline + NAD+ <=> (S)-1-Pyrroline-5-carboxylate + NADH + H+ (R01248, EC 1.5.1.2). Catalysed by pyrroline-5-carboxylate reductase: proC (QJ852_01875), proC (QJ852_23920). Alternatively: L-Proline + NADP+ <=> (S)-1-Pyrroline-5-carboxylate + NADPH + H+ (R01251, EC 1.5.1.2). Catalysed by pyrroline-5-carboxylate reductase: proC.
(4) L-Proline => (S)-1-Pyrroline-5-carboxylate. L-Proline + Quinone <=> (S)-1-Pyrroline-5-carboxylate + Hydroquinone (R01253, EC 1.5.5.2). Catalysed by proline dehydrogenase: QJ852_17920, QJ852_23925.

[Reaction sequence 2]
(1) L-Glutamate => L-Glutamyl 5-phosphate. ATP + L-Glutamate <=> ADP + L-Glutamyl 5-phosphate (R00239, EC 2.7.2.11). Catalysed by glutamate 5-kinase: proB (QJ852_08850).
(2) L-Glutamyl 5-phosphate => L-Glutamate 5-semialdehyde. L-Glutamate 5-semialdehyde + Orthophosphate + NADP+ <=> L-Glutamyl 5-phosphate + NADPH + H+ (R03313, EC 1.2.1.41). Catalysed by glutamate-5-semialdehyde dehydrogenase: QJ852_10405.
(3) L-Glutamate 5-semialdehyde <=> (S)-1-Pyrroline-5-carboxylate. L-Glutamate 5-semialdehyde <=> (S)-1-Pyrroline-5-carboxylate + H2O (R03314). Non-enzymatic.
(4) (S)-1-Pyrroline-5-carboxylate <=> L-Proline. Reaction R01251 (proC), as in step 3 of reaction sequence 1.

[Reaction sequence 3 (genes listed for only part of it)]
(1) Putrescine => N-Acetylputrescine. Reaction R01156. No gene is listed for this step.
(2) N-Acetylputrescine => N4-Acetylaminobutanal. N-Acetylputrescine + H2O + Oxygen <=> N4-Acetylaminobutanal + Ammonia + Hydrogen peroxide (R04025, EC 1.4.3.4). Catalysed by monoamine oxidase: QJ852_01165, QJ852_23505, QJ852_26735.
(3) N4-Acetylaminobutanal => 4-Acetamidobutanoate. N4-Acetylaminobutanal + NAD+ + H2O <=> 4-Acetamidobutanoate + NADH + H+ (R05050, EC 1.2.1.3). Catalysed by aldehyde dehydrogenase (NAD+): QJ852_02565, QJ852_04170, QJ852_04855, QJ852_07745, QJ852_12365, QJ852_20640, QJ852_22450.
(4) 4-Acetamidobutanoate => 4-Aminobutanoate. Reaction R01987. No gene is listed for this step.

[Further reactions]
L-Glutamate 5-semialdehyde => L-Glutamate. L-Glutamate 5-semialdehyde + NADP+ + H2O <=> L-Glutamate + NADPH + H+ (R13148, EC 1.2.1.88). Catalysed by 1-pyrroline-5-carboxylate dehydrogenase: pruA (QJ852_17915).
4-Guanidinobutanamide => 4-Guanidinobutanoate. 4-Guanidinobutanamide + H2O <=> 4-Guanidinobutanoate + Ammonia (R03180, EC 3.5.1.4). Catalysed by amidase: QJ852_03200, QJ852_07260, QJ852_09270, QJ852_22370, QJ852_23165.
N-Carbamoylputrescine => Putrescine. N-Carbamoylputrescine + H2O <=> Putrescine + CO2 + Ammonia (R01152, EC 3.5.1.53). Catalysed by N-carbamoylputrescine amidase: QJ852_26980.
4-Aminobutyraldehyde => 4-Aminobutanoate. 4-Aminobutyraldehyde + NADP+ + H2O <=> 4-Aminobutanoate + NADPH + H+ (R01986, EC 1.2.1.3). Catalysed by aldehyde dehydrogenase (NAD+): QJ852_02565, QJ852_04170, QJ852_04855, QJ852_07745, QJ852_12365, QJ852_20640, QJ852_22450.
4-Aminobutyraldehyde => 4-Aminobutanoate. 4-Aminobutyraldehyde + NAD+ + H2O <=> 4-Aminobutanoate + NADH + H+ (R02549, EC 1.2.1.3). Catalysed by aldehyde dehydrogenase (NAD+): QJ852_02565, QJ852_04170, QJ852_04855, QJ852_07745, QJ852_12365, QJ852_20640, QJ852_22450.
Creatinine <=> Creatine. Creatinine + H2O <=> Creatine (R01884, EC 3.5.2.10). Catalysed by creatinine amidohydrolase: QJ852_11175.
Creatinine => N-Methylhydantoin. Creatinine + H2O <=> N-Methylhydantoin + Ammonia (R02922, EC 3.5.4.21). Catalysed by cytosine/creatinine deaminase: QJ852_01835, QJ852_01935; cytosine/creatinine deaminase: QJ852_04065.
N-Methylhydantoin <=> N-Carbamoylsarcosine. ATP + N-Methylhydantoin + 2 H2O <=> ADP + Orthophosphate + N-Carbamoylsarcosine (R03187, EC 3.5.2.14). Catalysed by N-methylhydantoinase A: QJ852_07265; N-methylhydantoinase B: QJ852_07270.
L-Glutamate 5-semialdehyde => L-Glutamate. L-Glutamate 5-semialdehyde + NAD+ + H2O <=> L-Glutamate + NADH + H+ (R00245, EC 1.2.1.88). Catalysed by 1-pyrroline-5-carboxylate dehydrogenase: pruA.
(S)-1-Pyrroline-5-carboxylate => L-Glutamate. (S)-1-Pyrroline-5-carboxylate + NAD+ + 2 H2O <=> L-Glutamate + NADH + H+ (R00707, EC 1.2.1.88). Catalysed by 1-pyrroline-5-carboxylate dehydrogenase: pruA.
L-1-Pyrroline-3-hydroxy-5-carboxylate => Hydroxyproline. Hydroxyproline + NAD+ <=> L-1-Pyrroline-3-hydroxy-5-carboxylate + NADH + H+ (R03291, EC 1.5.1.2). Catalysed by pyrroline-5-carboxylate reductase: proC.
L-1-Pyrroline-3-hydroxy-5-carboxylate => Hydroxyproline. Hydroxyproline + NADP+ <=> L-1-Pyrroline-3-hydroxy-5-carboxylate + NADPH + H+ (R03293, EC 1.5.1.2). Catalysed by pyrroline-5-carboxylate reductase: proC.
L-4-Hydroxyglutamate semialdehyde => L-erythro-4-Hydroxyglutamate. L-erythro-4-Hydroxyglutamate + NADH + H+ <=> L-4-Hydroxyglutamate semialdehyde + NAD+ + H2O (R05051, EC 1.2.1.88). Catalysed by 1-pyrroline-5-carboxylate dehydrogenase: pruA.
L-erythro-4-Hydroxyglutamate => (4R)-4-Hydroxy-2-oxoglutarate. L-erythro-4-Hydroxyglutamate + 2-Oxoglutarate <=> (4R)-4-Hydroxy-2-oxoglutarate + L-Glutamate (R05052, EC 2.6.1.1). Catalysed by aspartate aminotransferase: QJ852_21760.
L-1-Pyrroline-3-hydroxy-5-carboxylate => L-erythro-4-Hydroxyglutamate. L-1-Pyrroline-3-hydroxy-5-carboxylate + NAD+ + 2 H2O <=> L-erythro-4-Hydroxyglutamate + NADH + H+ (R04444, EC 1.2.1.88). Catalysed by 1-pyrroline-5-carboxylate dehydrogenase: pruA.
L-1-Pyrroline-3-hydroxy-5-carboxylate => L-erythro-4-Hydroxyglutamate. L-1-Pyrroline-3-hydroxy-5-carboxylate + NADP+ + 2 H2O <=> L-erythro-4-Hydroxyglutamate + NADPH + H+ (R04445, EC 1.2.1.88). Catalysed by 1-pyrroline-5-carboxylate dehydrogenase: pruA.
Peptide => L-Proline. Peptide + H2O <=> L-Proline + Peptide (R00135, EC 3.4.11.5). Catalysed by proline iminopeptidase: QJ852_22160.

[Other genes on the map]
speB (QJ852_15665): (GenBank) agmatinase [K25365; EC 3.5.3.7, 3.5.3.10]

The pathway described above: Arginine and proline metabolism - Nocardioides sp. L-11A
KEGG pathway nocd00330
Class: Metabolism > Amino acid metabolism

[Modules complete in this genome]
Proline biosynthesis, glutamate => proline (M00015)
Proline degradation, proline => glutamate (M00970)
Proline metabolism (M00972)
